Model Exported from COBRA Toolbox (duartetorreserick/Genome-scale_metabolic_reconstruction): Phenylalanine, tyrosine and tryptophan biosynthesis
Organism: an organism or community that the file does not name
3 reactions and 4 genes.
The model file names no subsystems; reactions are grouped by the subsystem or pathway that their identifiers have in BiGG, VMH, KEGG or MetaCyc, so a group may be only a fragment of its pathway.

reaction | equation | compartment | EC | gene rule | PMID
3-DEHYDROQUINATE-SYNTHASE-RXN | 3-deoxy-D-arabino-heptulosonate 7-phosphate -> phosphate + 3-dehydroquinate | cytosol | 4.2.3.4 | G_PHVUL.002G106700 [PHVUL.002G106700] | -
3-DEHYDROQUINATE-DEHYDRATASE-RXN | 3-dehydroquinate -> H2O + 3-dehydroshikimate | cytosol | 4.2.1.10 | G_PHVUL.003G035000 [PHVUL.003G035000] or G_PHVUL.002G227400 [PHVUL.002G227400] | -
2.5.1.19-RXN | phosphoenolpyruvate + shikimate 3-phosphate -> phosphate + 5-enolpyruvoyl-shikimate 3-phosphate | cytosol | 2.5.1.19 | G_PHVUL.010G082200 [PHVUL.010G082200] | -